Glyoxylate and dicarboxylate metabolism in Homo sapiens
Subsystem of DrugDeletion (sysbiolux/ISB705MetabolicNetworkModeling), a genome-scale metabolic model of Homo sapiens. It holds 9 reactions and 13 genes.

reaction | equation | compartment | EC | gene rule | PMID
GLYCLTDy: Glycolate Dehydrogenase (NADP) | H+ + NADPH + Glyoxylate → NADP+ + Glycolate | cytosol | 1.1.1.79 | GRHPR | 1252411, 15240345, 2689175
GLYCLTDym: Glycolate Dehydrogenase (NADP), Mitochondrial | H+ + NADPH + Glyoxylate → NADP+ + Glycolate | mitochondrion | 1.1.1.79 | - | 1252411, 15240345, 15849464
GLYCTO1p: Glycolate Oxidase, Peroxisome | Oxygen + Glycolate → Hydrogen Peroxide + Glyoxylate | peroxisome | 1.1.3.15 | HAO2 or HAO1 or HAO2 | 10777549, 4705431, 9038835
GLXO2p: Glyoxylate Oxidase, Peroxisomal | Oxygen + H2O + Glyoxylate → H+ + Hydrogen Peroxide + Oxalate | peroxisome | 1.1.3.15 | HAO1 or HAO2 or HAO2 | 10777549, 4705431, 9038835
HPYRDCm: Hydroxypyruvate Decarboxylase, Mitochondria | H+ + 3-Hydroxypyruvate → CO2 + Glycolaldehyde | mitochondrion | 4.1.1.40 | - | 3778681
GCALDDm: Glycolaldehyde Dehydrogenase, Mitochondrial | H2O + NAD+ + Glycolaldehyde → 2 H+ + NADH + Glycolate | mitochondrion | 1.2.1.3 | ALDH6A1 or ALDH5A1 or ALDH4A1 or ALDH18A1 or ALDH2 or ALDH5A1 or ALDH1B1 or ALDH4A1 | 11434452, 9038835
HPYRRy: Hydroxypyruvate Reductase (NADPH) | H+ + NADPH + 3-Hydroxypyruvate → NADP+ + D-Glycerate | cytosol | 1.1.1.79 | GRHPR | 2689175, 9038835
KHK2: Ketohexokinase (D-Xylulose) | ATP + D-Xylulose → H+ + ADP + D-Xylulose 1-Phosphate | cytosol | 2.7.1.3 | KHK or KHK | 2996495, 6284103, 6298387
FBA4: D-Fructose 1-Phosphate D-Glyceraldehyde-3-Phosphate-Lyase | D-Xylulose 1-Phosphate ⇌ Dihydroxyacetone Phosphate + Glycolaldehyde | cytosol | 4.1.2.13 | ALDOA or ALDOB or ALDOA or ALDOC or ALDOA | 2996495, 6284103, 6298387